One subsystem of KBase model GCF_000238255.3, a genome-scale metabolic model of Pseudoalteromonas spongiae UST010723-006: 104 reactions and 17 genes.
The model file names no subsystems; reactions are grouped by the subsystem or pathway that their identifiers have in BiGG, VMH, KEGG or MetaCyc, so a group may be only a fragment of its pathway.

reaction | equation | compartment | EC | gene rule | PMID
Lysophospholipase L1 (2-acylglycerophosphoethanolamine, n-C16:1) (periplasm) | H2O + 1-Acyl-sn-glycero-3-phosphoethanolamine hexadec-9-enoyl <=> H+ + Glycerophosphoethanolamine + hexadecenoate | cytosol | 3.1.1.5 | PSPO_RS14345 or PSPO_RS10645 | -
Lysophospholipase L2 (2-acylglycerophosphoethanolamine, n-C12:0) | H2O + 2-Acyl-sn-glycero-3-phosphoethanolamine dodecanoyl <=> H+ + Glycerophosphoethanolamine + ddca | cytosol | 3.1.1.5 | PSPO_RS14345 or PSPO_RS10645 | -
Lysophospholipase L1 (2-acylglycerophosphoethanolamine, n-C18:1) (periplasm) | H2O + L-2-Lysophosphatidylethanolamine <=> H+ + Glycerophosphoethanolamine + octadecenoate | cytosol | 3.1.1.5 | PSPO_RS14345 or PSPO_RS10645 | -
Lysophospholipase L2 (2-acylglycerophosphoethanolamine, n-C16:0) | H2O + 2-Acyl-sn-glycero-3-phosphoethanolamine (n-C16:0) <=> H+ + Palmitate + Glycerophosphoethanolamine | cytosol | 3.1.1.5 | PSPO_RS14345 or PSPO_RS10645 | -
Lysophospholipase L1 (2-acylglycerophosphotidate, n-C16:0) (periplasm) | H2O + 1-hexadecanoyl-sn-glycerol 3-phosphate <=> 2 H+ + Glycerol-3-phosphate + Palmitate | cytosol | 3.1.1.5 | PSPO_RS14345 or PSPO_RS10645 | -
Lysophospholipase L2 (2-acylglycerophosphotidate, n-C12:0) | H2O + 2-dodecanoyl-sn-glycerol 3-phosphate <=> 2 H+ + Glycerol-3-phosphate + ddca | cytosol | 3.1.1.5 | PSPO_RS14345 or PSPO_RS10645 | -
Lysophospholipase L1 (2-acylglycerophosphotidate, n-C12:0) (periplasm) | H2O + 1-dodecanoyl-sn-glycerol 3-phosphate <=> H+ + Glycerol-3-phosphate + ddca | cytosol | 3.1.1.5 | PSPO_RS14345 or PSPO_RS10645 | -
Lysophospholipase L2 (2-acylglycerophosphotidate, n-C18:1) | H2O + 2-octadec-11-enoyl-sn-glycerol 3-phosphate <=> 2 H+ + Glycerol-3-phosphate + octadecenoate | cytosol | 3.1.1.5 | PSPO_RS14345 or PSPO_RS10645 | -
Lysophospholipase L1 (2-acylglycerophosphotidate, n-C18:1) (periplasm) | H2O + 1-octadec-11-enoyl-sn-glycerol 3-phosphate <=> 2 H+ + Glycerol-3-phosphate + octadecenoate | cytosol | 3.1.1.5 | PSPO_RS14345 or PSPO_RS10645 | -
sn-Glycerol-3-phosphate:NADP+ 2-oxidoreductase | NADP + Glycerol-3-phosphate <=> NADPH + H+ + Glycerone-phosphate | cytosol | 1.1.1.94 | PSPO_RS10660 | -
sn-Glycerol-3-phosphate:NAD+ 2-oxidoreductase | NAD + Glycerol-3-phosphate <=> NADH + H+ + Glycerone-phosphate | cytosol | 1.1.1.8, 1.1.1.94 | PSPO_RS10660 | -
glycerol-3-phosphate acyltransferase (C18:0) | H+ + Glycerol-3-phosphate + Octadecanoyl-ACP => ACP + 1-octadecanoyl-sn-glycerol 3-phosphate | cytosol | 2.3.1.15 | PSPO_RS13585 or (PSPO_RS02470 and PSPO_RS07995) | -
Lysophospholipase L1 (2-acylglycerophosphotidate, n-C18:0) (periplasm) | H2O + 1-octadecanoyl-sn-glycerol 3-phosphate <=> H+ + Glycerol-3-phosphate + ocdca | cytosol | 3.1.1.5 | PSPO_RS14345 or PSPO_RS10645 | -
Phosphatidylglycerol synthase (n-C16:0) | Glycerol-3-phosphate + CDP-1,2-dihexadecanoylglycerol <=> CMP + Phosphatidylglycerophosphate dihexadecanoyl | cytosol | 2.7.8.5 | PSPO_RS08155 | -
phosphatidylglycerol phosphate phosphatase (n-C16:0) | H2O + Phosphatidylglycerophosphate dihexadecanoyl => Phosphate + H+ + Phosphatidylglycerol dihexadecanoyl | cytosol | 3.1.3.27 | PSPO_RS10285 | -
Phosphatidylglycerol synthase (n-C18:1) | Glycerol-3-phosphate + CDP-1,2-dioctadec-11-enoylglycerol <=> CMP + Phosphatidylglycerophosphate dioctadec-11-enoyl | cytosol | 2.7.8.5 | PSPO_RS08155 | -
phosphatidylglycerol phosphate phosphatase (n-C18:1) | H2O + Phosphatidylglycerophosphate dioctadec-11-enoyl => Phosphate + H+ + Phosphatidylglycerol dioctadec-11-enoyl | cytosol | 3.1.3.27 | PSPO_RS10285 | -
Lysophospholipase L2 (2-acylglycerophosphotidate, n-C18:0) | H2O + 2-octadecanoyl-sn-glycerol 3-phosphate <=> 2 H+ + Glycerol-3-phosphate + ocdca | cytosol | 3.1.1.5 | PSPO_RS14345 or PSPO_RS10645 | -
Lysophospholipase L2 (2-acylglycerophosphotidate, n-C16:1) | H2O + 2-hexadec-9-enoyl-sn-glycerol 3-phosphate <=> 2 H+ + Glycerol-3-phosphate + hexadecenoate | cytosol | 3.1.1.5 | PSPO_RS14345 or PSPO_RS10645 | -
glycerol-3-phosphate acyltransferase (C12:0) | Glycerol-3-phosphate + Dodecanoyl-ACP => ACP + 1-dodecanoyl-sn-glycerol 3-phosphate | cytosol | 2.3.1.15 | PSPO_RS13585 or (PSPO_RS02470 and PSPO_RS07995) | -
1-tetradecanoyl-sn-glycerol 3-phosphate O-acyltransferase (n-C12:0) | H+ + Dodecanoyl-ACP + 1-dodecanoyl-sn-glycerol 3-phosphate => ACP + 1,2-didodecanoyl-sn-glycerol 3-phosphate | cytosol | 2.3.1.51 | PSPO_RS10365 | -
CDP-diacylglycerol synthetase (n-C12:0) | CTP + 1,2-didodecanoyl-sn-glycerol 3-phosphate <=> PPi + H+ + CDP-1,2-didodecanoylglycerol | cytosol | 2.7.7.41 | PSPO_RS09400 | -
Phosphatidylserine syntase (n-C12:0) | L-Serine + CDP-1,2-didodecanoylglycerol => CMP + 2 H+ + phosphatidylserine didodecanoyl | cytosol | 2.7.8.8 | PSPO_RS06840 | -
Phosphatidylserine decarboxylase (n-C12:0) | 2 H+ + phosphatidylserine didodecanoyl <=> CO2 + phosphatidylethanolamine didodecanoyl | cytosol | 4.1.1.65 | PSPO_RS02115 | -
Phosphatidylglycerol synthase (n-C12:0) | Glycerol-3-phosphate + CDP-1,2-didodecanoylglycerol <=> CMP + Phosphatidylglycerophosphate didodecanoyl | cytosol | 2.7.8.5 | PSPO_RS08155 | -
phosphatidylglycerol phosphate phosphatase (n-C14:0) | H2O + Phosphatidylglycerophosphate didodecanoyl => Phosphate + H+ + Phosphatidylglycerol didodecanoyl | cytosol | 3.1.3.27 | PSPO_RS10285 | -
diacylglycerol kinase (n-C12:0) | ATP + 1,2-Diacyl-sn-glycerol didodecanoyl <=> ADP + 1,2-didodecanoyl-sn-glycerol 3-phosphate | cytosol | 2.7.1.107 | PSPO_RS11760 | -
Phosphatidylglycerol synthase (n-C18:0) | Glycerol-3-phosphate + CDP-1,2-dioctadecanoylglycerol <=> CMP + Phosphatidylglycerophosphate dioctadecanoyl | cytosol | 2.7.8.5 | PSPO_RS08155 | -
phosphatidylglycerol phosphate phosphatase (n-C18:0) | H2O + Phosphatidylglycerophosphate dioctadecanoyl => Phosphate + H+ + Phosphatidylglycerol dioctadecanoyl | cytosol | 3.1.3.27 | PSPO_RS10285 | -
Lysophospholipase L2 (2-acylglycerophosphotidate, n-C16:0) | H2O + 2-hexadecanoyl-sn-glycerol 3-phosphate <=> 2 H+ + Glycerol-3-phosphate + Palmitate | cytosol | 3.1.1.5 | PSPO_RS14345 or PSPO_RS10645 | -
glycerol-3-phosphate acyltransferase (C14:0) | Glycerol-3-phosphate + Myristoyl-ACP => ACP + 1-tetradecanoyl-sn-glycerol 3-phosphate | cytosol | 2.3.1.15 | PSPO_RS13585 or (PSPO_RS02470 and PSPO_RS07995) | -
1-tetradecanoyl-sn-glycerol 3-phosphate O-acyltransferase (n-C14:0) | H+ + Myristoyl-ACP + 1-tetradecanoyl-sn-glycerol 3-phosphate => ACP + 1,2-ditetradecanoyl-sn-glycerol 3-phosphate | cytosol | 2.3.1.51 | PSPO_RS10365 | -
CDP-diacylglycerol synthetase (n-C14:0) | CTP + 1,2-ditetradecanoyl-sn-glycerol 3-phosphate <=> PPi + H+ + CDP-1,2-ditetradecanoylglycerol | cytosol | 2.7.7.41 | PSPO_RS09400 | -
Phosphatidylserine syntase (n-C14:0) | L-Serine + CDP-1,2-ditetradecanoylglycerol => CMP + 2 H+ + phosphatidylserine ditetradecanoyl | cytosol | 2.7.8.8 | PSPO_RS06840 | -
Phosphatidylserine decarboxylase (n-C14:0) | 2 H+ + phosphatidylserine ditetradecanoyl <=> CO2 + phosphatidylethanolamine ditetradecanoyl | cytosol | 4.1.1.65 | PSPO_RS02115 | -
Phosphatidylglycerol synthase (n-C14:0) | Glycerol-3-phosphate + CDP-1,2-ditetradecanoylglycerol <=> CMP + Phosphatidylglycerophosphate ditetradecanoyl | cytosol | 2.7.8.5 | PSPO_RS08155 | -
phosphatidylglycerol phosphate phosphatase (n-C14:0) | H2O + Phosphatidylglycerophosphate ditetradecanoyl => Phosphate + H+ + Phosphatidylglycerol ditetradecanoyl | cytosol | 3.1.3.27 | PSPO_RS10285 | -
diacylglycerol kinase (n-C14:0) | ATP + 1,2-Diacyl-sn-glycerol ditetradecanoyl <=> ADP + 1,2-ditetradecanoyl-sn-glycerol 3-phosphate | cytosol | 2.7.1.107 | PSPO_RS11760 | -
Lysophospholipase L1 (2-acylglycerophosphotidate, n-C14:0) (periplasm) | H2O + 1-tetradecanoyl-sn-glycerol 3-phosphate <=> H+ + Glycerol-3-phosphate + Myristic acid | cytosol | 3.1.1.5 | PSPO_RS14345 or PSPO_RS10645 | -
glycerol-3-phosphate acyltransferase (C18:1) | 2 H+ + Glycerol-3-phosphate + Octadecenoyl-ACP => ACP + 1-octadec-11-enoyl-sn-glycerol 3-phosphate | cytosol | 2.3.1.15 | PSPO_RS13585 or (PSPO_RS02470 and PSPO_RS07995) | -
1-octadec-7-enoyl-sn-glycerol 3-phosphate O-acyltransferase (n-C18:1) | H+ + Octadecenoyl-ACP + 1-octadec-11-enoyl-sn-glycerol 3-phosphate => ACP + 1,2-dioctadec-11-enoyl-sn-glycerol 3-phosphate | cytosol | 2.3.1.51 | PSPO_RS10365 | -
diacylglycerol kinase (n-C18:1) | ATP + 1,2-Diacyl-sn-glycerol dioctadec-11-enoyl <=> ADP + 1,2-dioctadec-11-enoyl-sn-glycerol 3-phosphate | cytosol | 2.7.1.107 | PSPO_RS11760 | -
CDP-diacylglycerol synthetase (n-C18:1) | CTP + 1,2-dioctadec-11-enoyl-sn-glycerol 3-phosphate <=> PPi + H+ + CDP-1,2-dioctadec-11-enoylglycerol | cytosol | 2.7.7.41 | PSPO_RS09400 | -
Phosphatidylserine syntase (n-C18:1) | L-Serine + CDP-1,2-dioctadec-11-enoylglycerol => CMP + 2 H+ + phosphatidylserine dioctadec-11-enoyl | cytosol | 2.7.8.8 | PSPO_RS06840 | -
Phosphatidylserine decarboxylase (n-C18:1) | 2 H+ + phosphatidylserine dioctadec-11-enoyl <=> CO2 + phosphatidylethanolamine dioctadec-11-enoyl | cytosol | 4.1.1.65 | PSPO_RS02115 | -
Phosphatidylglycerol synthase (n-C14:1) | Glycerol-3-phosphate + CDP-1,2-ditetradec-7-enoylglycerol <=> CMP + Phosphatidylglycerophosphate ditetradec-7-enoyl | cytosol | 2.7.8.5 | PSPO_RS08155 | -
phosphatidylglycerol phosphate phosphatase (n-C14:1) | H2O + Phosphatidylglycerophosphate ditetradec-7-enoyl => Phosphate + H+ + Phosphatidylglycerol ditetradec-7-enoyl | cytosol | 3.1.3.27 | PSPO_RS10285 | -
CTP:sn-glycerol-3-phosphate cytidylyltransferase | CTP + Glycerol-3-phosphate <=> PPi + CDPglycerol | cytosol | 2.7.7.39 | PSPO_RS06360 | -
Lysophospholipase L2 (2-acylglycerophosphotidate, n-C14:0) | H2O + 2-tetradecanoyl-sn-glycerol 3-phosphate <=> 2 H+ + Glycerol-3-phosphate + Myristic acid | cytosol | 3.1.1.5 | PSPO_RS14345 or PSPO_RS10645 | -
glycerol-3-phosphate acyltransferase (C14:1) | 2 H+ + Glycerol-3-phosphate + Tetradecenoyl-ACP => ACP + 1-tetradec-7-enoyl-sn-glycerol 3-phosphate | cytosol | 2.3.1.15 | PSPO_RS13585 or (PSPO_RS02470 and PSPO_RS07995) | -
Lysophospholipase L1 (2-acylglycerophosphotidate, n-C14:1) (periplasm) | H2O + 1-tetradec-7-enoyl-sn-glycerol 3-phosphate => 2 H+ + Glycerol-3-phosphate + tetradecenoate | cytosol | 3.1.1.5 | PSPO_RS14345 or PSPO_RS10645 | -
glycerol-3-phosphate acyltransferase (C16:1) | 2 H+ + Glycerol-3-phosphate + Hexadecenoyl-ACP => ACP + 1-hexadec-9-enoyl-sn-glycerol 3-phosphate | cytosol | 2.3.1.15 | PSPO_RS13585 or (PSPO_RS02470 and PSPO_RS07995) | -
1-hexadec-7-enoyl-sn-glycerol 3-phosphate O-acyltransferase (n-C16:1) | H+ + Hexadecenoyl-ACP + 1-hexadec-9-enoyl-sn-glycerol 3-phosphate => ACP + 1,2-dihexadec-9-enoyl-sn-glycerol 3-phosphate | cytosol | 2.3.1.51 | PSPO_RS10365 | -
CDP-diacylglycerol synthetase (n-C16:1) | CTP + 1,2-dihexadec-9-enoyl-sn-glycerol 3-phosphate <=> PPi + H+ + CDP-1,2-dihexadec-9-enoylglycerol | cytosol | 2.7.7.41 | PSPO_RS09400 | -
Phosphatidylserine syntase (n-C16:1) | L-Serine + CDP-1,2-dihexadec-9-enoylglycerol => CMP + 2 H+ + phosphatidylserine dihexadec-9-enoyl | cytosol | 2.7.8.8 | PSPO_RS06840 | -
Phosphatidylserine decarboxylase (n-C16:1) | 2 H+ + phosphatidylserine dihexadec-9-enoyl <=> CO2 + phosphatidylethanolamine dihexadec-9enoyl | cytosol | 4.1.1.65 | PSPO_RS02115 | -
Phosphatidylglycerol synthase (n-C16:1) | Glycerol-3-phosphate + CDP-1,2-dihexadec-9-enoylglycerol <=> CMP + Phosphatidylglycerophosphate dihexadec-9-enoyl | cytosol | 2.7.8.5 | PSPO_RS08155 | -
phosphatidylglycerol phosphate phosphatase (n-C16:1) | H2O + Phosphatidylglycerophosphate dihexadec-9-enoyl => Phosphate + H+ + Phosphatidylglycerol dihexadec-9-enoyl | cytosol | 3.1.3.27 | PSPO_RS10285 | -
diacylglycerol kinase (n-C16:1) | ATP + 1,2-Diacyl-sn-glycerol dihexadec-9-enoyl <=> ADP + 1,2-dihexadec-9-enoyl-sn-glycerol 3-phosphate | cytosol | 2.7.1.107 | PSPO_RS11760 | -
Lysophospholipase L1 (2-acylglycerophosphotidate, n-C16:1) (periplasm) | H2O + 1-hexadec-9-enoyl-sn-glycerol 3-phosphate <=> 2 H+ + Glycerol-3-phosphate + hexadecenoate | cytosol | 3.1.1.5 | PSPO_RS14345 or PSPO_RS10645 | -
glycerol-3-phosphate acyltransferase (C16:0) | 2 H+ + Glycerol-3-phosphate + Palmitoyl-ACP => ACP + 1-hexadecanoyl-sn-glycerol 3-phosphate | cytosol | 2.3.1.15 | PSPO_RS13585 or (PSPO_RS02470 and PSPO_RS07995) | -
1-hexadecanoyl-sn-glycerol 3-phosphate O-acyltransferase (n-C16:0) | H+ + Palmitoyl-ACP + 1-hexadecanoyl-sn-glycerol 3-phosphate => ACP + 1,2-dihexadecanoyl-sn-glycerol 3-phosphate | cytosol | 2.3.1.51 | PSPO_RS10365 | -
diacylglycerol kinase (n-C16:0) | ATP + 1,2-Diacyl-sn-glycerol dihexadecanoyl <=> ADP + 1,2-dihexadecanoyl-sn-glycerol 3-phosphate | cytosol | 2.7.1.107 | PSPO_RS11760 | -
CDP-diacylglycerol synthetase (n-C16:0) | CTP + 1,2-dihexadecanoyl-sn-glycerol 3-phosphate <=> PPi + H+ + CDP-1,2-dihexadecanoylglycerol | cytosol | 2.7.7.41 | PSPO_RS09400 | -
Phosphatidylserine syntase (n-C16:0) | L-Serine + CDP-1,2-dihexadecanoylglycerol => CMP + 2 H+ + phosphatidylserine dihexadecanoyl | cytosol | 2.7.8.8 | PSPO_RS06840 | -
Phosphatidylserine decarboxylase (n-C16:0) | 2 H+ + phosphatidylserine dihexadecanoyl <=> CO2 + phosphatidylethanolamine dihexadecanoyl | cytosol | 4.1.1.65 | PSPO_RS02115 | -
Lysophospholipase L1 (2-acylglycerophosphoglycerol, n-C16:1) (periplasm) | H2O + 1-Acyl-sn-glycero-3-phosphoglycerol hexadec-9-enoyl <=> H+ + Glycerophosphoglycerol + hexadecenoate | cytosol | 3.1.1.5 | PSPO_RS14345 or PSPO_RS10645 | -
Glycerophosphodiester phosphodiesterase (Glycerophosphoglycerol) | H2O + Glycerophosphoglycerol => H+ + Glycerol-3-phosphate + Glycerol | cytosol | 3.1.4.46 | PSPO_RS20990 and PSPO_RS15055 and PSPO_RS12405 | -
Lysophospholipase L2 (2-acylglycerophosphoglycerol, n-C12:0) | H2O + 2-Acyl-sn-glycero-3-phosphoglycerol dodecanoyl <=> H+ + ddca + Glycerophosphoglycerol | cytosol | 3.1.1.5 | PSPO_RS14345 or PSPO_RS10645 | -
Lysophospholipase L1 (2-acylglycerophosphoethanolamine, n-C12:0) (periplasm) | H2O + 1-Acyl-sn-glycero-3-phosphoethanolamine dodecanoyl <=> H+ + Glycerophosphoethanolamine + ddca | cytosol | 3.1.1.5 | PSPO_RS14345 or PSPO_RS10645 | -
Lysophospholipase L2 (2-acylglycerophosphoethanolamine, n-C18:1) | H2O + 2-Acyl-sn-glycero-3-phosphoethanolamine octadec-11-enoyl <=> H+ + Glycerophosphoethanolamine + octadecenoate | cytosol | 3.1.1.5 | PSPO_RS14345 or PSPO_RS10645 | -
Lysophospholipase L2 (2-acylglycerophosphoethanolamine, n-C14:0) | H2O + 2-Acyl-sn-glycero-3-phosphoethanolamine tetradecanoyl <=> H+ + Glycerophosphoethanolamine + Myristic acid | cytosol | 3.1.1.5 | PSPO_RS14345 or PSPO_RS10645 | -
Lysophospholipase L2 (2-acylglycerophosphoethanolamine, n-C18:0) | H2O + 2-Acyl-sn-glycero-3-phosphoethanolamine (n-C18:0) <=> H+ + Glycerophosphoethanolamine + ocdca | cytosol | 3.1.1.5 | PSPO_RS14345 or PSPO_RS10645 | -
Lysophospholipase L1 (2-acylglycerophosphoethanolamine, n-C14:0) (periplasm) | H2O + 1-Acyl-sn-glycero-3-phosphoethanolamine tetradecanoyl <=> H+ + Glycerophosphoethanolamine + Myristic acid | cytosol | 3.1.1.5 | PSPO_RS14345 or PSPO_RS10645 | -
sn-Glycero-3-phosphoethanolamine glycerophosphohydrolase | H2O + Glycerophosphoethanolamine => H+ + Glycerol-3-phosphate + Aminoethanol | cytosol | 3.1.4.2, 3.1.4.46 | PSPO_RS20990 and PSPO_RS15055 and PSPO_RS12405 | -
Lysophospholipase L1 (2-acylglycerophosphoethanolamine, n-C16:0) (periplasm) | H2O + 1-Acyl-sn-glycero-3-phosphoethanolamine hexadecanoyl <=> H+ + Palmitate + Glycerophosphoethanolamine | cytosol | 3.1.1.5 | PSPO_RS14345 or PSPO_RS10645 | -
Lysophospholipase L1 (2-acylglycerophosphoglycerol, n-C16:0) (periplasm) | H2O + 1-Acyl-sn-glycero-3-phosphoglycerol hexadecanoyl <=> H+ + Palmitate + Glycerophosphoglycerol | cytosol | 3.1.1.5 | PSPO_RS14345 or PSPO_RS10645 | -
Lysophospholipase L2 (2-acylglycerophosphoglycerol, n-C16:0) | H2O + 2-Acyl-sn-glycero-3-phosphoglycerol hexadecanoyl <=> H+ + Palmitate + Glycerophosphoglycerol | cytosol | 3.1.1.5 | PSPO_RS14345 or PSPO_RS10645 | -
Lysophospholipase L1 (2-acylglycerophosphoglycerol, n-C18:0) (periplasm) | H2O + 1-Acyl-sn-glycero-3-phosphoglycerol octadecanoyl <=> H+ + ocdca + Glycerophosphoglycerol | cytosol | 3.1.1.5 | PSPO_RS14345 or PSPO_RS10645 | -
Lysophospholipase L2 (2-acylglycerophosphoglycerol, n-C18:0) | H2O + 2-Acyl-sn-glycero-3-phosphoglycerol octadecanoyl <=> H+ + ocdca + Glycerophosphoglycerol | cytosol | 3.1.1.5 | PSPO_RS14345 or PSPO_RS10645 | -
Lysophospholipase L1 (2-acylglycerophosphoglycerol, n-C14:1) (periplasm) | H2O + 1-Acyl-sn-glycero-3-phosphoglycerol tetradec-7-enoyl <=> H+ + Glycerophosphoglycerol + tetradecenoate | cytosol | 3.1.1.5 | PSPO_RS14345 or PSPO_RS10645 | -
Lysophospholipase L2 (2-acylglycerophosphoglycerol, n-C14:0) | H2O + 2-Acyl-sn-glycero-3-phosphoglycerol tetradecanoyl <=> H+ + Glycerophosphoglycerol + Myristic acid | cytosol | 3.1.1.5 | PSPO_RS14345 or PSPO_RS10645 | -
Lysophospholipase L2 (2-acylglycerophosphoglycerol, n-C18:1) | H2O + 2-Acyl-sn-glycero-3-phosphoglycerol octadec-11-enoyl <=> H+ + Glycerophosphoglycerol + octadecenoate | cytosol | 3.1.1.5 | PSPO_RS14345 or PSPO_RS10645 | -
Lysophospholipase L1 (2-acylglycerophosphoglycerol, n-C12:0) (periplasm) | H2O + 1-Acyl-sn-glycero-3-phosphoglycerol dodecanoyl <=> H+ + ddca + Glycerophosphoglycerol | cytosol | 3.1.1.5 | PSPO_RS14345 or PSPO_RS10645 | -
Lysophospholipase L1 (2-acylglycerophosphoglycerol, n-C14:0) (periplasm) | H2O + 1-Acyl-sn-glycero-3-phosphoglycerol tetradecanoyl <=> H+ + Glycerophosphoglycerol + Myristic acid | cytosol | 3.1.1.5 | PSPO_RS14345 or PSPO_RS10645 | -
Lysophospholipase L1 (2-acylglycerophosphoglycerol, n-C18:1) (periplasm) | H2O + 1-Acyl-sn-glycero-3-phosphoglycerol octadec-11-enoyl <=> H+ + Glycerophosphoglycerol + octadecenoate | cytosol | 3.1.1.5 | PSPO_RS14345 or PSPO_RS10645 | -
Lysophospholipase L2 (2-acylglycerophosphoglycerol, n-C16:1) | H2O + 2-Acyl-sn-glycero-3-phosphoglycerol hexadec-9-enoyl <=> H+ + Glycerophosphoglycerol + hexadecenoate | cytosol | 3.1.1.5 | PSPO_RS14345 or PSPO_RS10645 | -
Lysophospholipase L2 (2-acylglycerophosphoethanolamine, n-C16:1) | H2O + 2-Acyl-sn-glycero-3-phosphoethanolamine hexadec-9-enoyl <=> H+ + Glycerophosphoethanolamine + hexadecenoate | cytosol | 3.1.1.5 | PSPO_RS14345 or PSPO_RS10645 | -
Lysophospholipase L1 (2-acylglycerophosphoethanolamine, n-C14:1) (periplasm) | H2O + 1-Acyl-sn-glycero-3-phosphoethanolamine tetradec-7-enoyl <=> H+ + Glycerophosphoethanolamine + tetradecenoate | cytosol | 3.1.1.5 | PSPO_RS14345 or PSPO_RS10645 | -
1-tetradec-7-enoyl-sn-glycerol 3-phosphate O-acyltransferase (n-C14:1) | H+ + Tetradecenoyl-ACP + 1-tetradec-7-enoyl-sn-glycerol 3-phosphate => ACP + 1,2-ditetradec-7-enoyl-sn-glycerol 3-phosphate | cytosol | 2.3.1.51 | PSPO_RS10365 | -
diacylglycerol kinase (n-C14:1) | ATP + 1,2-Diacyl-sn-glycerol ditetradec-7-enoyl <=> ADP + 1,2-ditetradec-7-enoyl-sn-glycerol 3-phosphate | cytosol | 2.7.1.107 | PSPO_RS11760 | -
CDP-diacylglycerol synthetase (n-C14:1) | CTP + 1,2-ditetradec-7-enoyl-sn-glycerol 3-phosphate <=> PPi + H+ + CDP-1,2-ditetradec-7-enoylglycerol | cytosol | 2.7.7.41 | PSPO_RS09400 | -
Phosphatidylserine syntase (n-C14:1) | L-Serine + CDP-1,2-ditetradec-7-enoylglycerol => CMP + 2 H+ + phosphatidylserine ditetradec-7-enoyl | cytosol | 2.7.8.8 | PSPO_RS06840 | -
Phosphatidylserine decarboxylase (n-C14:1) | 2 H+ + phosphatidylserine ditetradec-7-enoyl <=> CO2 + phosphatidylethanolamine ditetradec-7-enoyl | cytosol | 4.1.1.65 | PSPO_RS02115 | -
1-octadecanoyl-sn-glycerol 3-phosphate O-acyltransferase (n-C18:0) | 2 H+ + Octadecanoyl-ACP + 1-octadecanoyl-sn-glycerol 3-phosphate => ACP + 1,2-dioctadecanoyl-sn-glycerol 3-phosphate | cytosol | 2.3.1.51 | PSPO_RS10365 | -
CDP-diacylglycerol synthetase (n-C18:0) | CTP + 1,2-dioctadecanoyl-sn-glycerol 3-phosphate <=> PPi + H+ + CDP-1,2-dioctadecanoylglycerol | cytosol | 2.7.7.41 | PSPO_RS09400 | -
Phosphatidylserine syntase (n-C18:0) | L-Serine + CDP-1,2-dioctadecanoylglycerol => CMP + 2 H+ + phosphatidylserine dioctadecanoyl | cytosol | 2.7.8.8 | PSPO_RS06840 | -
Phosphatidylserine decarboxylase (n-C18:0) | 2 H+ + phosphatidylserine dioctadecanoyl <=> CO2 + phosphatidylethanolamine dioctadecanoyl | cytosol | 4.1.1.65 | PSPO_RS02115 | -
diacylglycerol kinase (n-C18:0) | ATP + 1,2-Diacyl-sn-glycerol dioctadecanoyl <=> ADP + 1,2-dioctadecanoyl-sn-glycerol 3-phosphate | cytosol | 2.7.1.107 | PSPO_RS11760 | -
sn-Glycero-3-phosphocholine glycerophosphohydrolase | H2O + Glycerophosphocholine => H+ + Glycerol-3-phosphate + Choline | cytosol | 3.1.4.2, 3.1.4.46 | PSPO_RS20990 and PSPO_RS15055 and PSPO_RS12405 | -
Lysophospholipase L2 (2-acylglycerophosphoglycerol, n-C14:1) | H2O + 2-Acyl-sn-glycero-3-phosphoglycerol tetradec-7-enoyl => H+ + Glycerophosphoglycerol + tetradecenoate | cytosol | 3.1.1.5 | PSPO_RS14345 or PSPO_RS10645 | -
Lysophospholipase L2 (2-acylglycerophosphoethanolamine, n-C14:1) | H2O + 2-Acyl-sn-glycero-3-phosphoethanolamine tetradec-7-enoyl => H+ + Glycerophosphoethanolamine + tetradecenoate | cytosol | 3.1.1.5 | PSPO_RS14345 or PSPO_RS10645 | -
Lysophospholipase L1 (2-acylglycerophosphoethanolamine, n-C18:0) (periplasm) | H2O + H+ + L-2-Lysophosphatidylethanolamine => Glycerophosphoethanolamine + ocdca | cytosol | 3.1.1.5 | PSPO_RS14345 or PSPO_RS10645 | -
Lysophospholipase L2 (2-acylglycerophosphotidate, n-C14:1) | H2O + 2-tetradec-7-enoyl-sn-glycerol 3-phosphate => 2 H+ + Glycerol-3-phosphate + tetradecenoate | cytosol | 3.1.1.5 | PSPO_RS14345 or PSPO_RS10645 | -

Subsystem: Glycerophospholipid metabolism